Path2Models BMID000000140279: Lipoic acid metabolism
Organism: Mycobacterium bovis BCG str. Mexico
4 reactions and 2 genes.
The model assigns no subsystems; reactions are grouped by the KEGG pathway of their KEGG reaction, so a group may be only a fragment of its pathway. Arrows are two-way because the pipeline did not curate directions.

- 2 5'-deoxyadenosine + 2 L-methionine zwitterion + a [lipoyl-carrier protein] N6-lipoyl-L-lysine <-> 2 S-adenosyl-L-methionine + Protein N6-(octanoyl)lysine + 2 a sulfur acceptor in the intracellular. protein N6-(octanoyl)lysine:sulfur sulfurtransferase (EC 2.8.1.8), encoded by BCGMEX_2221. KEGG R07767.
- apoprotein + octanoyl-[acyl-carrier protein] <-> Protein N6-(octanoyl)lysine + holo-[acyl-carrier protein] in the intracellular. octanoyl-[acp]:protein N6-octanoyltransferase (EC 2.3.1.181), encoded by BCGMEX_2220. KEGG R07766.
- holo-[acyl-carrier protein] + a [lipoyl-carrier protein] N6-lipoyl-L-lysine <-> Lipoyl-[acp] + apoprotein in the intracellular. lipoyl-[acp]:protein N6-lipoyltransferase (EC 2.3.1.181), encoded by BCGMEX_2220. KEGG R07769.
- 2 5'-deoxyadenosine + 2 L-methionine zwitterion + Lipoyl-[acp] <-> 2 S-adenosyl-L-methionine + 2 a sulfur acceptor + octanoyl-[acyl-carrier protein] in the intracellular. octanoyl-[acp]:sulfur sulfurtransferase (EC 2.8.1.8), encoded by BCGMEX_2221. KEGG R07768.